GCF_001423985 (apachecolab/GEM-Generation-Pipeline): Lipids
Organism: an organism or community that the file does not name
11 reactions and 10 genes.
The model file names no subsystems; reactions are grouped by the subsystem or pathway that their identifiers have in BiGG, VMH, KEGG or MetaCyc, so a group may be only a fragment of its pathway.

1. Acetyl CoA C acyltransferase  decanoyl CoA (ACACT5r_1), EC 2.3.1.16
   Acetyl-CoA + Decanoyl CoA <=> 3-Oxododecanoyl-CoA + CoA  (cytosol)
   Genes: WP_056070977.1
   Rhea 31183, 31184; KEGG R04742; MetaNetX MNXR95200

2. Acetyl CoA C acyltransferase  dodecanoyl CoA (ACACT6r_1)
   Acetyl-CoA + Dodecanoyl CoA n C120CoA <=> 3-Oxotetradecanoyl-CoA + CoA  (cytosol)
   Genes: WP_056070977.1
   MetaNetX MNXR95202

3. Acyl CoA dehydrogenase  2 methylbutnoyl CoA (ACOAD20), EC 1.3.99.2
   2 2-Methylbutanoyl-CoA + O2 => 2 Trans-2-Methylbut-2-enoyl-CoA + 2 H2O  (cytosol)
   Genes: WP_056070971.1
   MetaNetX MNXR95309

4. Acyl CoA dehydrogenase  decanoyl CoA (ACOAD4_1), EC 1.3.99.3
   Decanoyl CoA + NAD+ <=> Trans-Dec-2-enoyl-CoA + H+ + NADH  (cytosol)
   Genes: WP_056069107.1
   MetaNetX MNXR95312

5. Acyl CoA dehydrogenase  dodecanoyl CoA (ACOAD5_1)
   Dodecanoyl CoA n C120CoA + NAD+ <=> H+ + NADH + Trans Dodec 2 enoyl CoA  (cytosol)
   Genes: WP_056069107.1
   MetaNetX MNXR95314

6. 3 hydroxyacyl CoA dehydratase  3 hydroxydodecanoyl CoA (ECOAH5_1), EC 4.2.1.17, 4.2.1.74
   (S)-3-Hydroxydodecanoyl-CoA <=> H2O + Trans Dodec 2 enoyl CoA  (cytosol)
   Genes: WP_056068449.1
   Rhea 31075, 31076; KEGG R04170; MetaNetX MNXR97890

7. Acyl-CoA dehydrogenase (hexadecanoyl-CoA) (ACOAD7)
   NAD+ + Palmitoyl-CoA (n-C16:0CoA) <=> H+ + Trans-Hexadec-2-enoyl-CoA + NADH  (cytosol)
   Genes: WP_056069107.1
   Rhea 46072, 46073; MetaNetX MNXR95316

8. 3 hydroxyacyl CoA dehydrogenase  acetoacetyl CoA (HACD1_1), EC 1.1.1.35
   Acetoacetyl-CoA + H+ + NADH <=> S 3 Hydroxybutyryl CoA + NAD+  (cytosol)
   Genes: WP_056065870.1 or WP_056070980.1
   Rhea 30799, 30800; KEGG R01975; MetaNetX MNXR100541

9. 3 hydroxyacyl CoA dehydratase  3 hydroxybutanoyl CoA (ECOAH1_1), EC 4.2.1.150, 4.2.1.17, 4.2.1.55
   S 3 Hydroxybutyryl CoA <=> Crotonoyl-CoA + H2O  (cytosol)
   Genes: WP_056068449.1
   Rhea 26558, 26559; KEGG R03026; MetaNetX MNXR97883

10. 3 hydroxyacyl CoA dehydrogenase (HACOADr)
   3-Hydroxy-2-methylpropanoate + NAD+ => H+ + S Methylmalonate semialdehyde + NADH  (cytosol)
   Genes: WP_056070980.1
   MetaNetX MNXR100553

11. B-ketoacyl synthetase (n-C14:0) (KAS2), EC 2.3.1.41
   Acetyl-CoA + 17 H+ + 6 Malonyl CoA + 12 NADPH => 6 CO2 + 7 CoA + 5 H2O + 12 NADP+ + Tetradecanoate (n-C14:0)  (cytosol)
   Genes: (WP_056067585.1 and WP_056068209.1 and WP_056073724.1) or (WP_056067585.1 and WP_056068209.1 and WP_056069527.1 and WP_056073724.1)
   MetaNetX MNXR100917